Transport of unknown mechanism in an organism or community that the file does not name
Subsystem of SRR9274897.asm1 (Gibbons-Lab/2021_microbiome_course_data), a genome-scale metabolic model of an organism or community that the file does not name. It holds 9 reactions and 1 gene.
The model file names no subsystems; reactions are grouped by the subsystem or pathway that their identifiers have in BiGG, VMH, KEGG or MetaCyc, so a group may be only a fragment of its pathway.

1. Acetamide transport, extracellular
   Acetamide [extracellular space] → Acetamide [cytosol]

2. AM2Et
   2-Aminoethylphosphonate [extracellular space] → 2-Aminoethylphosphonate [cytosol]

3. Release of biotin across the basolatral membrane
   Biotin [cytosol] ⇌ Biotin [extracellular space]

4. DH23t
   2,3-Dihydroxybenzoate [cytosol] + H+ [cytosol] → 2,3-dihydroxybenzoate [extracellular space]

5. DHPt
   4,5-dihydroxy-2,3-pentanedione [cytosol] → 4,5-dihydroxy-2,3-pentanedione [extracellular space]

6. HAMt
   Hydroxylamine [extracellular space] → Hydroxylamine [cytosol]

7. IBTOLt
   Isobutanol [cytosol] → Isobutanol [extracellular space]

8. Inorganic phosphate exchange, diffusion
   Phosphate [cytosol] → Phosphate [extracellular space]
   Genes: k141_42_52

9. Succinate transport via diffusion
   Succinate [extracellular space] ⇌ Succinate [cytosol]